Pyruvate metabolism in an organism or community that the file does not name
Subsystem of model_spneumoniaeR6 (BioSystemsUM/BioISO), a genome-scale metabolic model of an organism or community that the file does not name. It holds 17 reactions and 19 genes.

1. AMP+Phosphoenolpyruvate+Orthophosphate=>ATP+Pyruvate+H2O, EC 2.7.9.2
   AMP + Phosphoenolpyruvate + Orthophosphate -> H2O + Pyruvate + ATP  (cytoplasmic)
   Genes: spr0704
   KEGG R00199

2. Pyruvate+Thiamindiphosphate=>2-(alpha-Hydroxyethyl)thiaminediphosphate+CO2, EC 1.2.4.1, 2.2.1.6, 4.1.1.1
   Thiamin diphosphate + Pyruvate -> 2-(alpha-Hydroxyethyl)thiamine diphosphate + CO2  (cytoplasmic)
   Genes: ilvH or ilvB
   KEGG R00014

3. 2-(alpha-Hydroxyethyl)thiaminediphosphate+EnzymeN6-(lipoyl)lysine=>[Dihydrolipoyllysine-residueacetyltransferase]S-acetyldihydrolipoyllysine+Thiamindiphosphate, EC 1.2.4.1
   2-(alpha-Hydroxyethyl)thiamine diphosphate + Enzyme N6-(lipoyl)lysine -> Thiamin diphosphate + [Dihydrolipoyllysine-residue acetyltransferase] S-acetyldihydrolipoyllysine  (cytoplasmic)
   KEGG R03270

4. Acetyl-CoA+EnzymeN6-(dihydrolipoyl)lysine<=>CoA+[Dihydrolipoyllysine-residueacetyltransferase]S-acetyldihydrolipoyllysine, EC 2.3.1.12
   Enzyme N6-(dihydrolipoyl)lysine + Acetyl-CoA <-> CoA + [Dihydrolipoyllysine-residue acetyltransferase] S-acetyldihydrolipoyllysine  (cytoplasmic)
   Genes: acoC
   KEGG R02569

5. Pyruvate+Orthophosphate+Oxygen=>Acetylphosphate+Hydrogenperoxide+CO2, EC 1.2.3.3
   Oxygen + Pyruvate + Orthophosphate -> Acetyl phosphate + Hydrogen peroxide + CO2  (cytoplasmic)
   Genes: spxB
   KEGG R00207

6. ATP+Acetate<=>ADP+Acetylphosphate, EC 2.7.2.1
   ATP + Acetate <-> Acetyl phosphate + ADP  (cytoplasmic)
   Genes: ackA
   KEGG R00315

7. Acetylphosphate+H2O=>Acetate+Orthophosphate, EC 3.6.1.7
   H2O + Acetyl phosphate -> Orthophosphate + Acetate  (cytoplasmic)
   Genes: acyP
   KEGG R00317

8. CoA+Acetylphosphate<=>Acetyl-CoA+Orthophosphate, EC 2.3.1.8
   CoA + Acetyl phosphate <-> Acetyl-CoA + Orthophosphate  (cytoplasmic)
   Genes: pta
   KEGG R00230

9. Acetaldehyde+CoA+NAD+<=>Acetyl-CoA+NADH+H+, EC 1.2.1.10
   CoA + Acetaldehyde + NAD+ <-> NADH + H+ + Acetyl-CoA  (cytoplasmic)
   Genes: adhE
   KEGG R00228

10. 2Acetyl-CoA=>CoA+Acetoacetyl-CoA, EC 2.3.1.9
   2 Acetyl-CoA -> CoA + Acetoacetyl-CoA  (cytoplasmic)
   KEGG R00238

11. ATP+Acetyl-CoA+HCO3-+H+=>ADP+Orthophosphate+Malonyl-CoA, EC 6.4.1.2
   H+ + Acetyl-CoA + ATP + HCO3- -> Orthophosphate + ADP + Malonyl-CoA  (cytoplasmic)
   Genes: accD and accA and spr0388
   KEGG R00742

12. CoA+Pyruvate=>Acetyl-CoA+Formate, EC 2.3.1.54
   CoA + Pyruvate -> Formate + Acetyl-CoA  (cytoplasmic)
   Genes: pflF or pfl
   KEGG R00212

13. Pyruvate+NADH+H+=>(S)-Lactate+NAD+, EC 1.1.1.27
   NADH + H+ + Pyruvate -> (S)-Lactate + NAD+  (cytoplasmic)
   Genes: ldh
   KEGG R00703

14. (S)-lactate+oxygen=>pyruvate+hydrogenperoxide, EC 1.13.12.4
   Oxygen + (S)-Lactate -> Pyruvate + Hydrogen peroxide  (cytoplasmic)
   Genes: lctO

15. H2O+Phosphoenolpyruvate+CO2=>Orthophosphate+Oxaloacetate, EC 4.1.1.31
   H2O + Phosphoenolpyruvate + CO2 -> Oxaloacetate + Orthophosphate  (cytoplasmic)
   Genes: ppc
   KEGG R00345

16. ADP+Phosphoenolpyruvate=>ATP+Pyruvate, EC 2.7.1.40
   Phosphoenolpyruvate + ADP -> Pyruvate + ATP  (cytoplasmic)
   Genes: pykF
   KEGG R00200

17. EnzymeN6-(dihydrolipoyl)lysine+NAD+<=>EnzymeN6-(lipoyl)lysine+NADH+H+, EC 1.8.1.4
   Enzyme N6-(dihydrolipoyl)lysine + NAD+ <-> NADH + H+ + Enzyme N6-(lipoyl)lysine  (cytoplasmic)
   Genes: acoL
   KEGG R07618